Cardiolipin Biosynthesis CL(18:4(6Z,9Z,12Z,15Z)/18:4(6Z,9Z,12Z,15Z)/18:2(9Z,12Z)/18:1(9Z)) (PW765996)

Organism: Escherichia coli
Category: Metabolic

Summary
Phospholipids are membrane components in E. coli. The major phospholipids of E. coli are phosphatidylethanolamine, phosphatidylglycerol, and cardiolipin. All phospholipids contain sn-glycerol-3-phosphate esterified with fatty acids at the sn-1 and sn-2 positions. The reaction starts from a glycerone phosphate (dihydroxyacetone phosphate) produced in glycolysis. The glycerone phosphate is transformed into an sn-glycerol 3-phosphate (glycerol 3 phosphate) by NADPH-driven glycerol-3-phosphate dehydrogenase. sn-Glycerol 3-phosphate is transformed to a 1-acyl-sn-glycerol 3-phosphate (lysophosphatidic acid). This can be achieved by an sn-glycerol-3-phosphate acyltransferase that interacts either with a long-chain acyl-CoA or with an acyl-[acp]. The 1-acyl-sn-glycerol 3-phosphate is transformed into a 1,2-diacyl-sn-glycerol 3-phosphate (phosphatidic acid) through a 1-acylglycerol-3-phosphate O-acyltransferase. This compound is then converted into a CPD-diacylglycerol through a CTP phosphatidate cytididyltransferase. CPD-diacylglycerol can be transformed either into an L-1-phosphatidylserine or an L-1-phosphatidylglycerol-phosphate through a phosphatidylserine synthase or a phosphatidylglycerophosphate synthase, respectively. The L-1-phosphatidylserine transforms into L-1-phosphatidylethanolamine through a phosphatidylserine decarboxylase. On the other hand, L-1-phosphatidylglycerol-phosphate gets transformed into an L-1-phosphatidyl-glycerol through a phosphatidylglycerophosphatase. These 2 products combine to produce a cardiolipin and an ethanolamine. The L-1 phosphatidyl-glycerol can also interact with cardiolipin synthase resulting in a glycerol and a cardiolipin.

Proteins
Glycerol-3-phosphate dehydrogenase [NAD(P)+] (gpsA, P0A6S7); Glycerol-3-phosphate acyltransferase (plsB, P0A7A7); 1-acyl-sn-glycerol-3-phosphate acyltransferase (plsC, P26647); Phosphatidate cytidylyltransferase (cdsA, P0ABG1); CDP-diacylglycerol--serine O-phosphatidyltransferase (pssA, P23830); Phosphatidylserine decarboxylase proenzyme (psd, P0A8K1); Phosphatidylglycerophosphatase B (pgpB, P0A924); Phosphatidylglycerophosphatase A (pgpA, P18200); Cardiolipin synthase C (clsC, P75919); Cardiolipin synthase (clsA, P0A6H8); CDP-diacylglycerol--glycerol-3-phosphate 3-phosphatidyltransferase (pgsA, P0ABF8); Pyruvate dehydrogenase

Genes in the diagram
ybhO, cls

Metabolites
3-Hydroxydodecanoyl-CoA; acyl-[acp] ; a holo-[acyl-carrier protein]; Carbon dioxide; CDP-DG(12:0(3-OH)/18:1(9Z)); CDP-DG(22:0/22:1(11Z)); CL(12:0(3-OH)/18:1(9Z)/12:0(3-OH)/18:1(9Z)); Coenzyme A; Cytidine monophosphate; Cytidine triphosphate; Dihydroxyacetone phosphate; Ethanolamine; Glycerol; Glycerol 3-phosphate; Hydrogen Ion; L-Serine; LysoPA(12:0(3-OH)/0:0); NADP; NADPH; Oleoyl-CoA; PA(12:0(3-OH)/18:1(9Z)); PE(12:0(3-OH)/18:1(9Z)); PG(12:0(3-OH)/18:1(9Z)); PGP(12:0(3-OH)/18:1(9Z)); Phosphate; PS(12:0(3-OH)/18:1(9Z)); Pyrophosphate; Water

Reactions among these elements
1. Dihydroxyacetone phosphate + Hydrogen Ion + NADPH => NADP + Glycerol 3-phosphate; catalysed by glycerol-3-phosphate dehydrogenase (aerobic) (gpsA)
2. 3-Hydroxydodecanoyl-CoA + Glycerol 3-phosphate => Coenzyme A + LysoPA(12:0(3-OH)/0:0); catalysed by glycerol-3-phosphate acyltransferase (plsB)
3. LysoPA(12:0(3-OH)/0:0) + acyl-[acp]  => PA(12:0(3-OH)/18:1(9Z)) + a holo-[acyl-carrier protein]; catalysed by 1-acylglycerol-3-phosphate O-acyltransferase (plsC)
4. PA(12:0(3-OH)/18:1(9Z)) + Cytidine triphosphate + Hydrogen Ion => CDP-DG(12:0(3-OH)/18:1(9Z)) + Pyrophosphate; catalysed by CDP-diglyceride synthetase (cdsA)
5. 2 CDP-DG(12:0(3-OH)/18:1(9Z)) + Glycerol 3-phosphate => 2 PGP(12:0(3-OH)/18:1(9Z)) + Cytidine monophosphate + Hydrogen Ion; catalysed by phosphatidylglycerophosphate synthase (pgsA)
6. 2 PGP(12:0(3-OH)/18:1(9Z)) + Water => 2 PG(12:0(3-OH)/18:1(9Z)) + Phosphate; catalysed by phosphatidylglycerophosphatase  (pgpB, pgpA)
7. 2 PG(12:0(3-OH)/18:1(9Z)) => Glycerol + CL(12:0(3-OH)/18:1(9Z)/12:0(3-OH)/18:1(9Z)); catalysed by cardiolipin synthase (clsB, clsA)
8. CDP-DG(12:0(3-OH)/18:1(9Z)) + L-Serine => Cytidine monophosphate + Hydrogen Ion + PS(12:0(3-OH)/18:1(9Z)); catalysed by phosphatidylserine synthase (pssA)
9. PS(12:0(3-OH)/18:1(9Z)) + Hydrogen Ion => PE(12:0(3-OH)/18:1(9Z)) + Carbon dioxide; catalysed by phosphatidylserine decarboxylase (psd)
10. PG(12:0(3-OH)/18:1(9Z)) + PE(12:0(3-OH)/18:1(9Z)) => Ethanolamine + CL(12:0(3-OH)/18:1(9Z)/12:0(3-OH)/18:1(9Z)); catalysed by cardiolipin synthase c (clsC)
11. LysoPA(12:0(3-OH)/0:0) + Oleoyl-CoA => Coenzyme A + PA(12:0(3-OH)/18:1(9Z)); catalysed by 1-acylglycerol-3-phosphate O-acyltransferase (plsC)
12. acyl-[acp]  + Glycerol 3-phosphate => a holo-[acyl-carrier protein] + LysoPA(12:0(3-OH)/0:0); catalysed by glycerol-3-phosphate acyltransferase (plsB)

References
PMID 26443744